De Novo Triacylglycerol Biosynthesis TG(14:0/20:3(8Z,11Z,14Z)/15:0) (PW141607)

Organism: Mus musculus
Category: Metabolic
Propagated by homology from PW033372

Summary
A triglyceride (TG, triacylglycerol, TAG, or triacylglyceride) is an ester derived from glycerol and three fatty acids. Triglycerides are the main constituents of body fat in humans and other animals, as well as vegetable fat. They are also present in the blood to enable the bidirectional transference of adipose fat and blood glucose from the liver, and are a major component of human skin oils. (Wikipedia) De novo biosynthesis of triglycerides is also known as the phosphatidic acid pathway, and it is mainly associated with the liver and adipose tissue. All membrane-localized enzymes are coloured dark green in the image. First, dihydroxyacetone phosphate (or glycerone phosphate) from glycolysis is used by the cytosolic enzyme glycerol-3-phosphate dehydrogenase [NAD(+)] to synthesize sn-glycerol 3-phosphate. Second, the mitochondrial outer membrane enzyme glycerol-3-phosphate acyltransferase esterifies an acyl-group to the sn-1 position of sn-glycerol 3-phosphate to form 1-acyl-sn-glycerol 3-phosphate (lysophosphatidic acid or LPA). The next three steps are localized to the endoplasmic reticulum membrane. The enzyme 1-acyl-sn-glycerol-3-phosphate acyltransferase converts LPA into phosphatidic acid (1,2-diacyl-sn-glycerol 3-phosphate) by esterifying an acyl-group to the sn-2 position of the glycerol backbone. Next, magnesium-dependent phosphatidate phosphatase catalyzes the conversion of phosphatidic acid into diacylglycerol. Last, the enzyme diacylglycerol O-acyltransferase synthesizes triacylglycerol from diacylglycerol and a fatty acyl-CoA.

Reactions among these elements
1. Dihydroxyacetone phosphate + NADH => Glycerol 3-phosphate + NAD; catalyst: Glycerol-3-phosphate dehydrogenase [NAD(+)], cytoplasmic (Gpd1)
2. Tetradecanoyl-CoA  + Glycerol 3-phosphate => Coenzyme A + LysoPA(14:0/0:0); catalyst: Glycerol-3-phosphate acyltransferase (Gpam), glycerol-3-phosphate acyltransferase
3. LysoPA(14:0/0:0) + Dihomo-γ-Linolenoyl-CoA => Coenzyme A + PA(14:0/20:3(8Z,11Z,14Z)); catalyst: 1-Acyl-sn-glycerol-3-phosphate acyltransferase (Agpat2)
4. PA(14:0/20:3(8Z,11Z,14Z)) + Water => DG(14:0/20:3(8Z,11Z,14Z)/0:0) + Phosphate; catalyst: Phosphatidate phosphatase (Lpin1)
5. DG(14:0/20:3(8Z,11Z,14Z)/0:0) + Pentadecanoyl-CoA => TG(14:0/20:3(8Z,11Z,14Z)/15:0) + Coenzyme A; catalyst: Diacylglycerol O-acyltransferase

Proteins
Glycerol-3-phosphate dehydrogenase [NAD(+)], cytoplasmic (Gpd1, P13707); Glycerol-3-phosphate dehydrogenase [NAD(+)], cytoplasmic (Gpd1, Q5DTS5); Glycerol-3-phosphate acyltransferase; 1-acyl-sn-glycerol-3-phosphate acyltransferase

Genes in the diagram
Gpam, Agpat1, Lpin1, Dgat1

Metabolites
Coenzyme A; DG(14:0/20:3(8Z,11Z,14Z)/0:0); Dihomo-γ-Linolenoyl-CoA; Dihydroxyacetone phosphate; Glycerol 3-phosphate; Hydrogen Ion; LysoPA(14:0/0:0); NAD; NADH; PA(14:0/20:3(8Z,11Z,14Z)); Pentadecanoyl-CoA; Phosphate; Tetradecanoyl-CoA ; TG(14:0/20:3(8Z,11Z,14Z)/15:0); Water